# Sulfur cycle - Nitrosococcus oceani
KEGG pathway noc01320
Organism: Nitrosococcus oceani (Prokaryotes > Bacteria > other Gammaproteobacteria > Nitrosococcus)
Genes are placed on KEGG's reference pathway by orthology. The organism may not use every step.
Class: Pathway map

## Assimilatory sulfate reduction, sulfate => H2S (module M00176, complete in this genome)
1) Sulfate => Adenylyl sulfate. ATP + Sulfate <=> Diphosphate + Adenylyl sulfate (R00529, EC 2.7.7.4). Catalysed by sulfate adenylyltransferase subunit 1: Noc_2288; sulfate adenylyltransferase subunit 2: Noc_2289.
2) Adenylyl sulfate => 3'-Phosphoadenylyl sulfate. ATP + Adenylyl sulfate <=> ADP + 3'-Phosphoadenylyl sulfate (R00509, EC 2.7.1.25). Catalysed by adenylylsulfate kinase: Noc_2482.
3) 3'-Phosphoadenylyl sulfate => Sulfite. Thioredoxin + 3'-Phosphoadenylyl sulfate <=> Thioredoxin disulfide + Sulfite + Adenosine 3',5'-bisphosphate (R02021, EC 1.8.4.8). Catalysed by phosphoadenosine phosphosulfate reductase: Noc_2290.
4) Sulfite => Hydrogen sulfide. Hydrogen sulfide + 3 NADP+ + 3 H2O <=> Sulfite + 3 NADPH + 3 H+ (R00858, EC 1.8.1.2). Catalysed by sulfite reductase (NADPH) flavoprotein alpha-component: Noc_1305; sulfite reductase (NADPH) hemoprotein beta-component: Noc_1306.

## Further reactions
Hydrogen sulfide => L-Cysteine. O-Acetyl-L-serine + Hydrogen sulfide <=> L-Cysteine + Acetate (R00897, EC 2.5.1.47). Catalysed by cysteine synthase: Noc_2604.

## Modules complete in this genome
Cysteine biosynthesis, serine => cysteine (M00021)
Assimilatory sulfate reduction, sulfate => H2S (M00176)
